AA7 (Toepfer-Lab/C7-maize-syncom): Membrane Lipid Metabolism
Organism: an organism or community that the file does not name
49 reactions and 26 genes.
The model file names no subsystems; reactions are grouped by the subsystem or pathway that their identifiers have in BiGG, VMH, KEGG or MetaCyc, so a group may be only a fragment of its pathway.

reaction | equation | compartment | EC | gene rule | PMID
Acyl-CoA dehydrogenase (octadecanoyl-CoA) | FAD + Stearoyl-CoA (n-C18:0CoA) <-> FADH2 + Trans-Octadec-2-enoyl-CoA | cytosol | - | WP_079226293.1 or WP_079227039.1 or WP_079228579.1 or WP_079229957.1 or WP_079230414.1 | -
3-cis-2-trans-enoyl-CoA isomerase | Octadecenoyl-CoA (n-C18:1CoA) <-> Trans-Octadec-2-enoyl-CoA | cytosol | 5.3.3.8 | WP_079227150.1 or WP_079228580.1 | -
3-hydroxyacyl-CoA dehydratase (3-hydroxyoctadecanoyl-CoA) | (S)-3-Hydroxyoctadecanoyl-CoA <-> H2O + Trans-Octadec-2-enoyl-CoA | cytosol | 4.2.1.134, 4.2.1.17 | WP_079227150.1 or WP_079228580.1 or WP_079228957.1 | -
3-cis-2-trans-enoyl-CoA isomerase | Tetradecenoyl-CoA (n-C14:1CoA) <-> Trans-Tetradec-2-enoyl-CoA | cytosol | 5.3.3.8 | WP_079227150.1 or WP_079228580.1 | -
Acyl-CoA dehydrogenase (tetradecanoyl-CoA) | FAD + Tetradecanoyl-CoA (n-C14:0CoA) <-> FADH2 + Trans-Tetradec-2-enoyl-CoA | cytosol | 1.3.3.6, 1.3.8.7, 1.3.8.8, 1.3.8.9, 1.3.99.-, 1.3.99.3 | WP_079227039.1 or WP_079227537.1 or WP_079228267.1 or WP_079228579.1 or WP_079229957.1 or WP_079230414.1 | -
3-hydroxyacyl-CoA dehydratase (3-hydroxytetradecanoyl-CoA) | (S)-3-Hydroxytetradecanoyl-CoA <-> H2O + Trans-Tetradec-2-enoyl-CoA | cytosol | 4.2.1.17, 4.2.1.74 | WP_079227150.1 or WP_079228580.1 or WP_079228745.1 or WP_079228957.1 | -
3-cis-2-trans-enoyl-CoA isomerase | Hexadecenoyl-CoA (n-C16:1CoA) <-> Trans-Hexadec-2-enoyl-CoA | cytosol | 5.3.3.8 | WP_079227150.1 or WP_079228580.1 | -
Acyl-CoA dehydrogenase (hexadecanoyl-CoA) | FAD + Palmitoyl-CoA (n-C16:0CoA) <-> FADH2 + Trans-Hexadec-2-enoyl-CoA | cytosol | 1.3.3.6, 1.3.8.7, 1.3.8.8, 1.3.8.9, 1.3.99.-, 1.3.99.3 | WP_079226293.1 or WP_079227039.1 or WP_079228579.1 or WP_079229957.1 or WP_079230414.1 | -
3-hydroxyacyl-CoA dehydratase (3-hydroxyhexadecanoyl-CoA) | (S)-3-Hydroxyhexadecanoyl-CoA <-> H2O + Trans-Hexadec-2-enoyl-CoA | cytosol | 4.2.1.17, 4.2.1.74 | WP_079227150.1 or WP_079228580.1 or WP_079228745.1 or WP_079228957.1 | -
3-ketoacyl-CoA thiolase | 3-Oxododecanoyl-CoA + CoA -> Acetyl-CoA + Decanoyl-CoA (n-C10:0CoA) | cytosol | - | WP_027919553.1 or WP_079228959.1 | -
Acetyl-CoA C-acetyltransferase | 2 Acetyl-CoA <-> Acetoacetyl-CoA + CoA | cytosol | 2.3.1.9 | WP_079226534.1 or WP_079227306.1 or WP_079227583.1 | -
3-hydroxyacyl-CoA dehydrogenase (acetoacetyl-CoA) | Acetoacetyl-CoA + H+ + NADH <-> (S)-3-Hydroxybutanoyl-CoA + NAD+ | cytosol | 1.1.1.35 | WP_079228685.1 | -
3-hydroxyacyl-CoA dehydratase (3-hydroxybutanoyl-CoA) | (S)-3-Hydroxybutanoyl-CoA <-> Crotonoyl-CoA + H2O | cytosol | 4.2.1.150, 4.2.1.17, 4.2.1.55 | WP_079227150.1 or WP_079228580.1 or WP_079228957.1 | -
3-hydroxyacyl-CoA dehydrogenase (acetoacetyl-CoA) | (S)-3-Hydroxybutanoyl-CoA + NAD+ -> Acetoacetyl-CoA + H+ + NADH | cytosol | 1.1.1.35 | WP_079227150.1 or WP_079227582.1 or WP_079228960.1 | -
3-ketoacyl-CoA thiolase | Acetoacetyl-CoA + CoA -> 2 Acetyl-CoA | cytosol | 2.3.1.9 | WP_027919553.1 or WP_079228959.1 | -
Acetyl-CoA acyltransferase (hexadecanoyl-CoA), (r) | 3-Oxooctadecanoyl-CoA + CoA <-> Acetyl-CoA + Palmitoyl-CoA (n-C16:0CoA) | cytosol | - | WP_027919553.1 or WP_079228959.1 | -
Acetyl-CoA carboxylase | Acetyl-CoA + ATP + Bicarbonate -> ADP + H+ + Malonyl CoA + Phosphate | cytosol | 6.4.1.2 | WP_079230572.1 or (WP_027920023.1 and WP_079227081.1 and WP_079229860.1 and WP_079229861.1) | -
Acetyl-CoA:oxalate CoA-transferase | Acetyl-CoA + Oxalate <-> Acetate + Oxalyl-CoA | cytosol | - | WP_079230181.1 | -
Acetyl-CoA C-acyltransferase (3-oxovaleryl-CoA) | Acetyl-CoA + Propanoyl-CoA <-> 3-Ocopentanoyl-CoA + CoA | cytosol | - | WP_027919553.1 or WP_079228959.1 | -
3-hydroxyacyl-CoA dehydrogenase (3-hydroxyacyl-CoA dehydrogenase (3-oxovaleryl-CoA)) | 3-Ocopentanoyl-CoA + H+ + NADH <-> 3-Hydroxypentoyl-CoA + NAD+ | cytosol | - | WP_079227150.1 or WP_079228685.1 or WP_079228960.1 | -
3-hydroxyacyl-CoA dehydratase (3-hydroxypentanoyl-CoA) | 3-Hydroxypentoyl-CoA <-> H2O + Pent-2-enoyl-CoA | cytosol | - | WP_079227150.1 or WP_079228580.1 or WP_079228957.1 | -
Acyl-CoA dehydrogenase (decanoyl-CoA) | Decanoyl-CoA (n-C10:0CoA) + FAD <-> Trans-Dec-2-enoyl-CoA + FADH2 | cytosol | 1.3.99.3 | WP_079227039.1 or WP_079227537.1 or WP_079228267.1 or WP_079228579.1 or WP_079229957.1 or WP_079230414.1 | -
3-hydroxyacyl-CoA dehydratase (3-hydroxydecanoyl-CoA) | (S)-3-Hydroxydecanoyl-CoA <-> Trans-Dec-2-enoyl-CoA + H2O | cytosol | 4.2.1.17, 4.2.1.74 | WP_079227150.1 or WP_079228580.1 or WP_079228745.1 or WP_079228957.1 | -
3-ketoacyl-CoA thiolase | 3-Oxohexanoyl-CoA + CoA -> Acetyl-CoA + Butanoyl-CoA | cytosol | - | WP_027919553.1 or WP_079228959.1 | -
Acyl-CoA dehydrogenase (butanoyl-CoA) | Butanoyl-CoA + FAD -> Crotonoyl-CoA + FADH2 | cytosol | 1.3.3.6, 1.3.8.1, 1.3.8.7, 1.3.99.-, 1.3.99.3 | WP_079227039.1 or WP_079228579.1 or WP_079228958.1 or WP_079229957.1 or WP_079230414.1 | -
3-ketoacyl-CoA thiolase | 3-Oxohexadecanoyl-CoA + CoA -> Acetyl-CoA + Tetradecanoyl-CoA (n-C14:0CoA) | cytosol | - | WP_027919553.1 or WP_079228959.1 | -
3-ketoacyl-CoA thiolase | 3-Oxodecanoyl-CoA + CoA -> Acetyl-CoA + Octanoyl-CoA (n-C8:0CoA) | cytosol | - | WP_027919553.1 or WP_079228959.1 | -
Acyl-CoA dehydrogenase (octanoyl-CoA) | FAD + Octanoyl-CoA (n-C8:0CoA) <-> FADH2 + Trans-Oct-2-enoyl-CoA | cytosol | 1.3.3.6, 1.3.8.7, 1.3.8.8, 1.3.99.-, 1.3.99.3 | WP_079227039.1 or WP_079228267.1 or WP_079228579.1 or WP_079229957.1 or WP_079230414.1 | -
3-hydroxyacyl-CoA dehydratase (3-hydroxyoctanoyl-CoA) | (S)-3-Hydroxyoctanoyl-CoA <-> H2O + Trans-Oct-2-enoyl-CoA | cytosol | 4.2.1.17, 4.2.1.74 | WP_079227150.1 or WP_079228580.1 or WP_079228745.1 or WP_079228957.1 | -
3-ketoacyl-CoA thiolase | 3-Oxooctanoyl-CoA + CoA -> Acetyl-CoA + Hexanoyl-CoA (n-C6:0CoA) | cytosol | - | WP_027919553.1 or WP_079228959.1 | -
Acyl-CoA dehydrogenase (hexanoyl-CoA) | FAD + Hexanoyl-CoA (n-C6:0CoA) <-> FADH2 + Trans-Hex-2-enoyl-CoA | cytosol | 1.3.99.3 | WP_079227039.1 or WP_079228267.1 or WP_079228579.1 or WP_079228958.1 or WP_079229957.1 or WP_079230414.1 | -
3-hydroxyacyl-CoA dehydratase (3-hydroxyhexanoyl-CoA) | (S)-3-Hydroxyhexanoyl-CoA <-> H2O + Trans-Hex-2-enoyl-CoA | cytosol | 4.2.1.17, 4.2.1.74 | WP_079227150.1 or WP_079228580.1 or WP_079228745.1 or WP_079228957.1 | -
3-ketoacyl-CoA thiolase | 3-Oxotetradecanoyl-CoA + CoA -> Acetyl-CoA + Dodecanoyl-CoA (n-C12:0CoA) | cytosol | - | WP_027919553.1 or WP_079228959.1 | -
Acyl-CoA dehydrogenase (dodecanoyl-CoA) | Dodecanoyl-CoA (n-C12:0CoA) + FAD <-> FADH2 + Trans-Dodec-2-enoyl-CoA | cytosol | 1.3.3.6, 1.3.8.7, 1.3.8.8, 1.3.99.-, 1.3.99.3 | WP_079227039.1 or WP_079227537.1 or WP_079228267.1 or WP_079228579.1 or WP_079229957.1 or WP_079230414.1 | -
3-hydroxyacyl-CoA dehydratase (3-hydroxydodecanoyl-CoA) | (S)-3-Hydroxydodecanoyl-CoA <-> H2O + Trans-Dodec-2-enoyl-CoA | cytosol | 4.2.1.17, 4.2.1.74 | WP_079227150.1 or WP_079228580.1 or WP_079228957.1 | -
3-hydroxyacyl-CoA dehydrogenase (3-oxohexanoyl-CoA) | 3-Oxohexanoyl-CoA + H+ + NADH <-> (S)-3-Hydroxyhexanoyl-CoA + NAD+ | cytosol | 1.1.1.211, 1.1.1.35 | WP_079228685.1 | -
3-hydroxyacyl-CoA dehydrogenase (3-oxohexanoyl-CoA) | (S)-3-Hydroxyhexanoyl-CoA + NAD+ -> 3-Oxohexanoyl-CoA + H+ + NADH | cytosol | 1.1.1.211, 1.1.1.35 | WP_079227150.1 or WP_079228960.1 | -
3-hydroxyacyl-CoA dehydrogenase (3-oxooctanoyl-CoA) | 3-Oxooctanoyl-CoA + H+ + NADH <-> (S)-3-Hydroxyoctanoyl-CoA + NAD+ | cytosol | 1.1.1.211, 1.1.1.35 | WP_079228685.1 | -
3-hydroxyacyl-CoA dehydrogenase (3-oxooctanoyl-CoA) | (S)-3-Hydroxyoctanoyl-CoA + NAD+ -> 3-Oxooctanoyl-CoA + H+ + NADH | cytosol | 1.1.1.211, 1.1.1.35 | WP_079227150.1 or WP_079228960.1 | -
3-hydroxyacyl-CoA dehydrogenase (3-oxodecanoyl-CoA) | 3-Oxodecanoyl-CoA + H+ + NADH <-> (S)-3-Hydroxydecanoyl-CoA + NAD+ | cytosol | 1.1.1.211, 1.1.1.35 | WP_079228685.1 | -
3-hydroxyacyl-CoA dehydrogenase (3-oxodecanoyl-CoA) | (S)-3-Hydroxydecanoyl-CoA + NAD+ -> 3-Oxodecanoyl-CoA + H+ + NADH | cytosol | 1.1.1.211, 1.1.1.35 | WP_079227150.1 or WP_079228960.1 | -
3-hydroxyacyl-CoA dehydrogenase (3-oxododecanoyl-CoA) | 3-Oxododecanoyl-CoA + H+ + NADH <-> (S)-3-Hydroxydodecanoyl-CoA + NAD+ | cytosol | 1.1.1.211, 1.1.1.35 | WP_079228685.1 | -
3-hydroxyacyl-CoA dehydrogenase (3-oxododecanoyl-CoA) | (S)-3-Hydroxydodecanoyl-CoA + NAD+ -> 3-Oxododecanoyl-CoA + H+ + NADH | cytosol | 1.1.1.211, 1.1.1.35 | WP_079227150.1 or WP_079228960.1 | -
3-hydroxyacyl-CoA dehydrogenase (3-oxotetradecanoyl-CoA) | 3-Oxotetradecanoyl-CoA + H+ + NADH <-> (S)-3-Hydroxytetradecanoyl-CoA + NAD+ | cytosol | 1.1.1.211, 1.1.1.35 | WP_079228685.1 | -
3-hydroxyacyl-CoA dehydrogenase (3-oxotetradecanoyl-CoA) | (S)-3-Hydroxytetradecanoyl-CoA + NAD+ -> 3-Oxotetradecanoyl-CoA + H+ + NADH | cytosol | 1.1.1.211, 1.1.1.35 | WP_079227150.1 or WP_079228960.1 | -
3-hydroxyacyl-CoA dehydrogenase (3-oxohexadecanoyl-CoA) | 3-Oxohexadecanoyl-CoA + H+ + NADH <-> (S)-3-Hydroxyhexadecanoyl-CoA + NAD+ | cytosol | 1.1.1.211, 1.1.1.35 | WP_079228685.1 | -
3-hydroxyacyl-CoA dehydrogenase (3-oxohexadecanoyl-CoA) | (S)-3-Hydroxyhexadecanoyl-CoA + NAD+ -> 3-Oxohexadecanoyl-CoA + H+ + NADH | cytosol | 1.1.1.211, 1.1.1.35 | WP_079227150.1 or WP_079228960.1 | -
3-hydroxyacyl-CoA dehydrogenase (3-oxooctadecanoyl-CoA), peroxisomal | 3-Oxooctadecanoyl-CoA + H+ + NADH <-> (S)-3-Hydroxyoctadecanoyl-CoA + NAD+ | cytosol | 1.1.1.35 | WP_079228685.1 | -
3-hydroxyacyl-CoA dehydrogenase (3-oxooctadecanoyl-CoA) | (S)-3-Hydroxyoctadecanoyl-CoA + NAD+ -> 3-Oxooctadecanoyl-CoA + H+ + NADH | cytosol | 1.1.1.35 | WP_079227150.1 or WP_079228957.1 | -

Genes: WP_027919553.1, WP_079228959.1, WP_079226534.1, WP_079227306.1, WP_079227583.1, WP_079230572.1, WP_027920023.1, WP_079227081.1, WP_079229860.1, WP_079229861.1, WP_079227039.1, WP_079228579.1, WP_079228958.1, WP_079229957.1, WP_079230414.1, WP_079228267.1, WP_079227537.1, WP_079226293.1, WP_079230181.1, WP_079227150.1, WP_079228580.1, WP_079228957.1, WP_079228745.1, WP_079228685.1, WP_079227582.1, WP_079228960.1